filtered-Reactions.tbl (DriesClose/Validation-PaRMMoSaHN): ubiquinol-10 biosynthesis (prokaryotic)
Organism: an organism or community that the file does not name
4 reactions and 1 gene.

1. rxn03391, EC 2.1.1.201
   S-Adenosyl-L-methionine + 2-Hexaprenyl-6-methoxy-1,4-benzoquinone => H+ + S-Adenosyl-homocysteine + 2-Hexaprenyl-3-methyl-6-methoxy-1,4-benzoquinone  (cytosol)
   Genes: MAHDIM_09405

2. rxn03397_c0, EC 2.1.1.201
   S-Adenosyl-L-methionine + 2-Octaprenyl-6-methoxy-1,4-benzoquinone => H+ + S-Adenosyl-homocysteine + 2-Octaprenyl-3-methyl-6-methoxy-1,4-benzoquinone  (cytosol)
   Genes: MAHDIM_09405

3. 2-Octaprenyl-6-methoxy-benzoquinol methylase, EC 2.1.1.201
   S-Adenosyl-L-methionine + 2-Octaprenyl-6-methoxy-1,4-benzoquinol => H+ + S-Adenosyl-homocysteine + 2-Octaprenyl3-methyl-6-methoxy- 1,4-benzoquinol  (cytosol)
   Genes: MAHDIM_09405

4. R08774, EC 2.1.1.201
   S-Adenosyl-L-methionine + 2-Polyprenyl-6-methoxy-1,4-benzoquinone => H+ + S-Adenosyl-homocysteine + 2-Polyprenyl-3-methyl-6-methoxy-1,4-benzoquinone  (cytosol)
   Genes: MAHDIM_09405